DSM27147_S345.asm1 (Gibbons-Lab/2023_cdiff_venturelli): Glycerolipid metabolism
Organism: an organism or community that the file does not name
3 reactions and 5 genes.
The model file names no subsystems; reactions are grouped by the subsystem or pathway that their identifiers have in BiGG, VMH, KEGG or MetaCyc, so a group may be only a fragment of its pathway.

1. Alcohol dehydrogenase  glycerol  NADP (ALCD19y), EC 1.1.1.2, 1.1.1.21, 1.1.1.372, 1.1.1.72
   D-Glyceraldehyde + H+ + NADPH <=> Glycerol + NADP+  (cytosol)
   Genes: DSM27147_S345_k141_160_39 or DSM27147_S345_k141_204_33 or DSM27147_S345_k141_34_110

2. Dihydroxyacetone kinase (DHAK), EC 2.7.1.29
   ATP + Dihydroxyacetone => ADP + Dihydroxyacetone phosphate + H+  (cytosol)
   Genes: DSM27147_S345_k141_107_17

3. D-Glyceraldehyde dehydrogenase (GLYALDDr), EC 1.2.1.3
   D-Glyceraldehyde + H2O + NAD+ => (R)-Glycerate + 2 H+ + NADH  (cytosol)
   Genes: DSM27147_S345_k141_269_84